C5-Branched dibasic acid metabolism in Actinobacillus pleuropneumoniae serotype 3 (strain JL03)
Subsystem of Path2Models BMID000000141985, a genome-scale metabolic model of Actinobacillus pleuropneumoniae serotype 3 (strain JL03). It holds 5 reactions and 13 genes.
The model assigns no subsystems; reactions are grouped by the KEGG pathway of their KEGG reaction, so a group may be only a fragment of its pathway. Arrows are two-way because the pipeline did not curate directions.

1. R03898 (MNXR15483_i), EC 4.2.1.35
   H2O + citraconate(2-) ⇌ D-erythro-3-methylmalate(2-)  (intracellular)
   Genes: APJL_0139 or APJL_0140

2. (2R,3S)-3-methylmalate:NAD+ oxidoreductase (MNXR14719_i), EC 1.1.1.85, 1.1.1.n5
   NADH(2-) + CO(2) + 2-oxobutanoate ⇌ D-erythro-3-methylmalate(2-) + NAD(+)  (intracellular)
   Genes: APJL_0458

3. (R)-2-Methylmalate hydro-lyase (MNXR7636_i), EC 4.2.1.35
   H2O + citraconate(2-) ⇌ D-citramalate(2-)  (intracellular)
   Genes: APJL_0139 or APJL_0140

4. pyruvate:pyruvate acetaldehydetransferase (decarboxylating) (MNXR392_i), EC 2.2.1.6, 4.1.3.18
   H(+) + 2 pyruvate ⇌ CO(2) + 2-acetyllactate  (intracellular)
   Genes: APJL_0098 or APJL_0099 or APJL_0729 or APJL_0730 or MetaCyc_GIX7_103_MONOMER or MetaCyc_GIX7_104_MONOMER or MetaCyc_GIX7_721_MONOMER or MetaCyc_GIX7_722_MONOMER

5. Itaconate:CoA ligase (ADP-forming) (MNXR3139_i), EC 6.2.1.5
   CoA + itaconate(2-) + ATP ⇌ itaconyl-CoA(5-) + ADP + phosphate  (intracellular)
   Genes: APJL_0478 or APJL_0479